AGORA2 Salmonella enterica subsp enterica serovar Typhimurium str STm8: Vitamin B2 metabolism
Organism: Salmonella enterica subsp enterica serovar Typhimurium str STm8
15 reactions and 18 genes.

1. 3,4-Dihydroxy-2-butanone-4-phosphate synthase (DB4PS), EC 4.1.99.12
   D-ribulose 5-phosphate(2-) => 3,4-dihydroxy-2-butanone 4-phosphate + Formate + proton  (cytosol)
   Genes: 1218148.3.3281_6.peg
   MetaNetX MNXR26412

2. riboflavin synthase (RBFSa), EC 2.5.1.9
   4-(1-D-Ribitylamino)-5-aminouracil + 3,4-dihydroxy-2-butanone 4-phosphate => 6,7-Dimethyl-8-(1-D-ribityl)lumazine + 2 Water + hydrogenphosphate  (cytosol)
   Genes: 1218148.3.469_8.peg
   MetaNetX MNXR82301

3. riboflavin synthase (RBFSb), EC 2.5.1.9
   2 6,7-Dimethyl-8-(1-D-ribityl)lumazine => 4-(1-D-Ribitylamino)-5-aminouracil + Riboflavin  (cytosol)
   Genes: 1218148.3.1469_10.peg
   MetaNetX MNXR84099

4. CTP:riboflavin 5-phosphotransferase (RBF5PT)
   CTP + Riboflavin <=> CDP + FMN + proton  (cytosol)
   Genes: WP_000706459.1

5. Acid Phosphatase (FMN) (ACP1_FMN_), EC 3.1.3.2
   FMN + Water => hydrogenphosphate + Riboflavin  (cytosol)
   Genes: WP_000217910.1 or WP_000985572.1 or WP_010988986.1
   MetaNetX MNXR68280

6. Riboflavin Kinase (RBFK), EC 2.7.1.26
   ATP + Riboflavin => ADP + FMN + proton  (cytosol)
   Genes: 1218148.3.51_19_17.peg
   KEGG R00549; MetaNetX MNXR103429

7. FMN Adenylyltransferase (FMNAT), EC 2.7.7.2
   ATP + FMN + proton => Flavin adenine dinucleotide oxidized + Diphosphate  (cytosol)
   Genes: 1218148.3.51_19_17.peg
   Rhea 17240; KEGG R00161; MetaNetX MNXR95501

8. diaminohydroxyphosphoribosylaminopryrimidine deaminase (25drapp) (DHPPDA2), EC 3.5.4.26
   2,5-Diamino-6-(ribosylamino)-4-(3H)-pyrimidinone 5-phosphate + Water + proton => 5-Amino-6-(5-phosphoribosylamino)uracil + Ammonium  (cytosol)
   Genes: 1218148.3.468_2_5.peg

9. 5-amino-6-(5-phosphoribosylamino)uracil reductase (APRAUR), EC 1.1.1.193
   5-Amino-6-(5-phosphoribosylamino)uracil + proton + Nicotinamide adenine dinucleotide phosphate - reduced => 5-Amino-6-(5-phosphoribitylamino)uracil + Nicotinamide adenine dinucleotide phosphate  (cytosol)
   Genes: 1218148.3.468_2_5.peg
   MetaNetX MNXR745

10. pyrimidine phosphatase (PMDPHT), EC 3.1.3.-
   5-Amino-6-(5-phosphoribitylamino)uracil + Water => 4-(1-D-Ribitylamino)-5-aminouracil + hydrogenphosphate  (cytosol)
   MetaNetX MNXR4352

11. Ferroxidase (FERO), EC 1.16.3.1
   4 Fe2+ + 4 proton + O2 => 4 Fe3+ + 2 Water  (cytosol)
   Genes: B576_RS42320
   MetaNetX MNXR2250

12. GTP cyclohydrolase II (GTPCII), EC 3.5.4.25
   GTP + 3 Water => 2,5-Diamino-6-hydroxy-4-(5-phosphoribosylamino)-pyrimidine + Formate + 2 proton + Diphosphate  (cytosol)
   Genes: 1218148.3.1774.peg
   MetaNetX MNXR2835

13. diaminohydroxyphosphoribosylaminopyrimidine deaminase (DHPPDA), EC 3.5.4.26
   2,5-Diamino-6-hydroxy-4-(5-phosphoribosylamino)-pyrimidine + Water + proton => 5-Amino-6-(5-phosphoribosylamino)uracil + Ammonium  (cytosol)
   Genes: B576_RS47195 and B576_RS47195
   MetaNetX MNXR82287

14. GTP diphosphokinase (GTPDPK), EC 2.7.6.5
   ATP + GTP => AMP + Guanosine 3-diphosphate 5-triphosphate + proton  (cytosol)
   Genes: B576_RS41095 or B576_RS37625
   MetaNetX MNXR69192

15. 5-Nucleotidase (dTMP) (NTD5_a), EC 3.1.3.35, 3.1.3.5, 3.1.3.89
   Water + NMN => hydrogenphosphate + N-Ribosylnicotinamide  (cytosol)
   Genes: (B576_RS36650 or B576_RS45225 or B576_RS47580) or B576_RS34805
   MetaNetX MNXR15016